# Methane metabolism - Serratia sp. NGAS9
KEGG pathway sern00680
Organism: Serratia sp. NGAS9 (Prokaryotes > Bacteria > Enterobacteria > Serratia)
The steps and any description are KEGG's general ones. This genome's genes are matched to them by orthology.
Only part of this genome's gene assignments is listed here.
Class: Metabolism > Energy metabolism

Methane is metabolized principally by methanotrophs and methanogens in the global carbon cycle. Methanotrophs consume methane as the only source of carbon, while methanogens produce methane as a metabolic byproduct. Methylotrophs, which are microorganisms that can obtain energy for growth by oxidizing one-carbon compounds, such as methanol and methane, are situated between methanotrophs and methanogens. Methanogens can obtain energy for growth by converting a limited number of substrates to methane under anaerobic conditions. Three types of methanogenic pathways are known: CO2 to methane, methanol to methane, and acetate to methane. Methanogens use 2-mercaptoethanesulfonate (CoM; coenzyme M) as the terminal methyl carrier in methanogenesis and have four enzymes for CoM biosynthesis. Coenzyme B-Coenzyme M heterodisulfide reductase (Hdr), requiring for the final reaction steps of methanogenic pathway, is divided into two types: cytoplasmic HdrABC in most methanogens and membrane-bound HdrED in Methanosarcina species. In methanotrophs and methyltrophs methane is oxidized to form formaldehyde, which is at the diverging point for further oxidation to CO2 for energy source and assimilation for biosynthesis. There are three pathways that convert formaldehyde to C2 or C3 compounds: serine pathway, ribulose monophosphate pathway, and xylulose monophosphate pathway. The first two pathways are found in prokaryotes and the third is found in yeast. As a special case of methylotrophs, various amines can be used as carbon sources in trimethylamine metabolism.

Serine biosynthesis, glycerate-3P => serine (module M00020, partly present)
(1) 3-Phospho-D-glycerate => 3-Phosphonooxypyruvate. 3-Phospho-D-glycerate + NAD+ <=> 3-Phosphonooxypyruvate + NADH + H+ (R01513, EC 1.1.1.95). Catalysed by D-3-phosphoglycerate dehydrogenase / 2-oxoglutarate reductase: serA (GUC32_20180).
(2) 3-Phosphonooxypyruvate => O-Phospho-L-serine. O-Phospho-L-serine + 2-Oxoglutarate <=> 3-Phosphonooxypyruvate + L-Glutamate (R04173, EC 2.6.1.52). Catalysed by phosphoserine aminotransferase: serC (GUC32_08395).
(3) O-Phospho-L-serine => L-Serine. Reaction R00582.

Formaldehyde assimilation, ribulose monophosphate pathway (module M00345, partly present)
(1) D-Ribulose 5-phosphate + Formaldehyde => D-arabino-Hex-3-ulose 6-phosphate. Reaction R05338.
(2) D-arabino-Hex-3-ulose 6-phosphate => D-Fructose 6-phosphate. Reaction R05339.
(3) D-Fructose 6-phosphate => D-Fructose 1,6-bisphosphate. ATP + D-Fructose 6-phosphate <=> ADP + D-Fructose 1,6-bisphosphate (R00756, EC 2.7.1.11). Catalysed by 6-phosphofructokinase 1: pfkA (GUC32_23710).
(4) D-Fructose 1,6-bisphosphate <=> D-Glyceraldehyde 3-phosphate. D-Fructose 1,6-bisphosphate <=> Glycerone phosphate + D-Glyceraldehyde 3-phosphate (R01068, EC 4.1.2.13). Catalysed by fructose-bisphosphate aldolase, class II: fbaA (GUC32_20300); fructose-bisphosphate aldolase, class I: fbaB (GUC32_18370).

Further reactions
  Phosphoenolpyruvate => Oxaloacetate. Orthophosphate + Oxaloacetate <=> H2O + Phosphoenolpyruvate + CO2 (R00345, EC 4.1.1.31). Catalysed by phosphoenolpyruvate carboxylase: GUC32_23590.
  Oxaloacetate => (S)-Malate. (S)-Malate + NAD+ <=> Oxaloacetate + NADH + H+ (R00342, EC 1.1.1.37). Catalysed by malate dehydrogenase: mdh (GUC32_01975).
  Acetate <=> Acetyl-CoA. ATP + Acetate + CoA <=> AMP + Diphosphate + Acetyl-CoA (R00235, EC 6.2.1.1). Catalysed by acetyl-CoA synthetase: acs (GUC32_01440).
  (2R)-3-Sulfolactate => 3-Sulfopyruvate. (2R)-3-Sulfolactate + NAD+ <=> 3-Sulfopyruvate + NADH + H+ (R07136, EC 1.1.1.37). Catalysed by malate dehydrogenase: mdh.
  D-Fructose 1,6-bisphosphate => D-Fructose 6-phosphate. D-Fructose 1,6-bisphosphate + H2O <=> D-Fructose 6-phosphate + Orthophosphate (R00762, EC 3.1.3.11). Catalysed by fructose-1,6-bisphosphatase II: glpX (GUC32_23670).
  2-Phospho-D-glycerate <=> 3-Phospho-D-glycerate (R01518, EC 5.4.2.11, 5.4.2.12). Catalysed by 2,3-bisphosphoglycerate-dependent phosphoglycerate mutase: gpmA (GUC32_05850); 2,3-bisphosphoglycerate-independent phosphoglycerate mutase: gpmM (GUC32_23775); 2,3-bisphosphoglycerate-dependent phosphoglycerate mutase: gpmB (GUC32_03060).
  Formate => CO2. Formate + NAD+ <=> H+ + CO2 + NADH (R00519, EC 1.17.1.9). Catalysed by formate dehydrogenase major subunit: fdnG (GUC32_00200); formate dehydrogenase iron-sulfur subunit: fdxH (GUC32_00205); formate dehydrogenase subunit gamma: fdoI (GUC32_00210).
  S-Formylglutathione => Formate. S-Formylglutathione + H2O <=> Formate + Glutathione (R00527, EC 3.1.2.12). Catalysed by S-formylglutathione hydrolase: fghA (GUC32_07340).
  Trimethylamine N-oxide => Trimethylamine. Trimethylamine + 2 Ferricytochrome c + H2O <=> Trimethylamine N-oxide + 2 Ferrocytochrome c + 2 H+ (R02560, EC 1.7.2.3). Catalysed by trimethylamine-N-oxide reductase (cytochrome c): torA (GUC32_16560).
